Aromatic Compound degradation in an organism or community that the file does not name
Subsystem of SRR9205890.asm1 (Gibbons-Lab/2021_microbiome_course_data), a genome-scale metabolic model of an organism or community that the file does not name. It holds 6 reactions and 5 genes.
The model file names no subsystems; reactions are grouped by the subsystem or pathway that their identifiers have in BiGG, VMH, KEGG or MetaCyc, so a group may be only a fragment of its pathway.

- ATP + Benzoate + Coenzyme A + 4 H+ → AMP + Benzoyl-CoA + Diphosphate in the cytosol. Benzoate CoA ligase (EC 6.2.1.25), encoded by k141_35_50. Rhea 10132, 10133; KEGG R01422; MetaNetX MNXR96223.
- Coenzyme A + 4 H+ + O-Succinylbenzoyl-CoA ⇌ Benzoyl-CoA + Succinyl-CoA in the cytosol. Benzoylsuccinyl-CoA thiolase, no gene assigned. MetaNetX MNXR96324.
- 4-Hydroxybenzoate + Succinyl-CoA ⇌ 4 hydroxybenoyl CoA + Succinate in the cytosol. Succinyl:4-hydroxybenzoate CoA transferase, no gene assigned. MetaNetX MNXR104615.
- 4-Hydroxybenzoate + ATP + Coenzyme A → 4 hydroxybenoyl CoA + AMP + Diphosphate in the cytosol. 4-hydroxybenzoate--coenzyme A ligase (EC 6.2.1.27), encoded by k141_35_50. Rhea 23116, 23117; KEGG R01300; MetaNetX MNXR96224.
- Fumarate + Toluene ⇌ Benzylsuccinate in the cytosol. Benzylsuccinate synthase (EC 4.1.99.11), encoded by k141_5_48 and k141_5_49. Rhea 10416, 10417; KEGG R05598; MetaNetX MNXR96369.
- (Hydroxymethylphenyl)succinyl-CoA + Nicotinamide adenine dinucleotide ⇌ H+ + Nicotinamide adenine dinucleotide - reduced + O-Succinylbenzoyl-CoA in the cytosol. 2-[hydroxy(phenyl)methyl]-succinyl-CoA dehydrogenase, encoded by k141_26_277 and k141_40_76. MetaNetX MNXR100668.

Genes: k141_35_50, k141_5_48, k141_5_49, k141_26_277, k141_40_76